One subsystem of Path2Models BMID000000140948, a genome-scale metabolic model of Bifidobacterium longum (strain DJO10A): 13 reactions and 20 genes.
The model assigns no subsystems; reactions are grouped by the KEGG pathway of their KEGG reaction, so a group may be only a fragment of its pathway. Arrows are two-way because the pipeline did not curate directions.

1. pyruvate:pyruvate acetaldehydetransferase (decarboxylating), EC 2.2.1.6, 4.1.3.18
   H(+) + 2 pyruvate ⇌ CO(2) + 2-acetyllactate  (intracellular)
   Genes: BLD_1042 or BLD_1043 or MetaCyc_GJB4_1075_MONOMER or MetaCyc_GJB4_1076_MONOMER
   KEGG R00006, R00226

2. 2,3-Dihydroxy-3-methylbutanoate:NADP+ oxidoreductase (isomerizing), EC 1.1.1.86
   H(+) + 2-acetyllactate + NADPH ⇌ NADP(+) + 2,3-dihydroxy-3-methylbutanoate  (intracellular)
   Genes: BLD_1326 or BLD_1327 or MetaCyc_GJB4_1370_MONOMER or MetaCyc_GJB4_1371_MONOMER
   KEGG R03051, R04439

3. 2,3-Dihydroxy-3-methylbutanoate hydro-lyase, EC 4.2.1.9
   2,3-dihydroxy-3-methylbutanoate ⇌ H2O + 3-methyl-2-oxobutanoate  (intracellular)
   Genes: BLD_1965 or MetaCyc_GJB4_2035_MONOMER
   KEGG R01209, R04441

4. L-Valine:2-oxoglutarate aminotransferase, EC 2.6.1.42, 2.6.1.6
   3-methyl-2-oxobutanoate + L-glutamate ⇌ L-valine zwitterion + 2-oxoglutarate  (intracellular)
   Genes: BLD_0586 or BLD_0437 or MetaCyc_GJB4_605_MONOMER
   KEGG R01214

5. N-[(R)-4'-Phosphopantothenoyl]-L-cysteine carboxy-lyase, EC 4.1.1.36
   H(+) + N-[(R)-4-phosphonatopantothenoyl]-L-cysteinate ⇌ CO(2) + D-pantetheine 4'-phosphate  (intracellular)
   KEGG R03269

6. ATP:pantothenate 4'-phosphotransferase, EC 2.7.1.33, 2.7.1.34
   H(+) + D-pantetheine 4'-phosphate + ADP ⇌ pantetheine + ATP  (intracellular)
   Genes: BLD_0920
   KEGG R02971

7. ATP:pantetheine-4'-phosphate adenylyltransferase, EC 2.7.7.3
   H(+) + ATP + D-pantetheine 4'-phosphate ⇌ diphosphate(3-) + 3'-dephospho-CoA(2-)  (intracellular)
   Genes: BLD_1037 or MetaCyc_GJB4_1070_MONOMER
   KEGG R03035

8. ATP:dephospho-CoA 3'-phosphotransferase, EC 2.7.1.24
   H(+) + CoA + ADP ⇌ ATP + 3'-dephospho-CoA(2-)  (intracellular)
   Genes: BLD_0744 or MetaCyc_GJB4_771_MONOMER
   KEGG R00130

9. Dephospho-CoA nucleotidohydrolase, EC 3.6.1.9
   H2O + 3'-dephospho-CoA(2-) ⇌ 2 H(+) + AMP + D-pantetheine 4'-phosphate  (intracellular)
   Genes: BLD_1037
   KEGG R03036

10. (R)-4'-Phosphopantothenate:L-cysteine ligase, EC 6.3.2.5
   (R)-4'-phosphopantothenate + L-cysteine zwitterion + CTP(3-) ⇌ H(+) + diphosphate(3-) + CMP + N-[(R)-4-phosphonatopantothenoyl]-L-cysteinate  (intracellular)
   KEGG R04231

11. ATP:pantothenate 4'-phosphotransferase, EC 2.7.1.33
   H(+) + N-[(R)-4-phosphonatopantothenoyl]-L-cysteinate + ADP ⇌ ATP + N-[(R)-pantothenoyl]-L-cysteinate  (intracellular)
   Genes: BLD_0920
   KEGG R04391

12. CoA:apo-[acyl-carrier-protein] pantetheinephosphotransferase, EC 2.7.8.-, 2.7.8.7
   CoA + apo-[acyl-carrier protein] ⇌ adenosine 3',5'-bisphosphate + holo-[acyl-carrier protein]  (intracellular)
   Genes: BLD_1635
   KEGG R01625

13. ATP:pantothenate 4'-phosphotransferase, EC 2.7.1.33
   H(+) + (R)-4'-phosphopantothenate + ADP ⇌ ATP + (R)-pantothenate  (intracellular)
   Genes: BLD_0920 or MetaCyc_GJB4_950_MONOMER
   KEGG R03018

Subsystem: Pantothenate and CoA biosynthesis